2702.153 (emmamglass/Gardnerella_Pangenome): genome-scale metabolic model of Gardnerella vaginalis
File 2702.153.sbml in the GitHub repository emmamglass/Gardnerella_Pangenome.

The model has 709 reactions, 779 metabolites and 444 genes. Metabolites by compartment: cytosol 738, extracellular 41.
The model file names no subsystems; reactions are grouped by the subsystem or pathway that their identifiers have in BiGG, VMH, KEGG or MetaCyc, so a group may be only a fragment of its pathway.

Subsystems (reactions, genes):
- Reactions with no subsystem: 91, 61
- Purine metabolism: 66, 72
- Exchange and demand reactions: 42, 0
- Transport: 41, 0
- Pyrimidine metabolism: 40, 54
- Fatty acid biosynthesis: 36, 6
- Aminoacyl-tRNA biosynthesis: 19, 24
- Glycolysis / Gluconeogenesis: 18, 25
- Cysteine and methionine metabolism: 17, 17
- Arginine and proline metabolism: 14, 10
- Starch and sucrose metabolism: 13, 16
- Pentose phosphate pathway: 13, 14
- One carbon pool by folate: 13, 8
- Porphyrin and chlorophyll metabolism: 12, 12
- Phenylalanine, tyrosine and tryptophan biosynthesis: 12, 13
- Nicotinate and nicotinamide metabolism: 12, 12
- Amino sugar and nucleotide sugar metabolism: 12, 10
- Folate biosynthesis: 12, 6
- Glycine, serine and threonine metabolism: 11, 11
- Terpenoid backbone biosynthesis: 9, 7
- Peptidoglycan biosynthesis: 8, 14
- Alanine, aspartate and glutamate metabolism: 8, 11
- Pantothenate and CoA biosynthesis: 8, 6
- Thiamine metabolism: 8, 7
- Glycerophospholipid metabolism: 7, 5
- Selenocompound metabolism: 6, 14
- Galactose metabolism: 6, 11
- Drug metabolism - other enzymes: 6, 5
- Carotenoid biosynthesis: 6, 1
- Riboflavin metabolism: 5, 4
- Phenylalanine metabolism: 5, 6
- Glycerolipid metabolism: 5, 8
- Streptomycin biosynthesis: 4, 5
- Tyrosine metabolism: 4, 4
- Valine, leucine and isoleucine biosynthesis: 4, 3
- Vitamin B6 metabolism: 4, 4
- Lysine biosynthesis: 4, 6
- Fructose and mannose metabolism: 4, 4
- Pyruvate metabolism: 4, 4
- Valine, leucine and isoleucine degradation: 4, 3
- Nitrogen metabolism: 4, 6
- Limonene and pinene degradation: 4, 1
- Inositol phosphate metabolism: 4, 1
- Citrate cycle (TCA cycle): 3, 4
- Tryptophan metabolism: 3, 3
- D-Glutamine and D-glutamate metabolism: 3, 5
- Propanoate metabolism: 3, 3
- Carbon fixation in photosynthetic organisms: 3, 3
- Methane metabolism: 3, 3
- Drug metabolism - cytochrome P450: 3, 1
- Biotin metabolism: 2, 2
- molybdenum cofactor biosynthesis: 2, 3
- Cyanoamino acid metabolism: 2, 1
- D-Alanine metabolism: 2, 4
- Sphingolipid metabolism: 2, 4
- Glyoxylate and dicarboxylate metabolism: 2, 3
- Taurine and hypotaurine metabolism: 2, 2
- Ubiquinone and other terpenoid-quinone biosynthesis: 2, 2
- Fatty Acid Degradation: 2, 3
- Chloroalkane and chloroalkene degradation: 2, 3
- Naphthalene degradation: 2, 2
- Butanoate metabolism: 2, 2
- Glutathione metabolism: 2, 1
- Tropane, piperidine and pyridine alkaloid biosynthesis: 2, 0
- Phenylpropanoid biosynthesis: 1, 1
- lactose degradation II: 1, 3
- Styrene degradation: 1, 1
- Aminobenzoate degradation: 1, 1
- Synthesis and degradation of ketone bodies: 1, 1
- Sulfur metabolism: 1, 1
- enterobacterial common antigen biosynthesis: 1, 1
- Steroid hormone biosynthesis: 1, 1
- Ascorbate and aldarate metabolism: 1, 2
- Butirosin and neomycin biosynthesis: 1, 1
- Pentose and glucuronate interconversions: 1, 1
- Fatty acid elongation: 1, 1
- Chlorocyclohexane and chlorobenzene degradation: 1, 1
- Metabolism of xenobiotics by cytochrome P450: 1, 1
- Retinol metabolism: 1, 1
- Nitrotoluene degradation: 1, 1
- cyanate degradation: 1, 1
- superpathway of seleno-compound metabolism: 1, 1
- Caprolactam degradation: 1, 1
- C5-Branched dibasic acid metabolism: 1, 1
- Biosynthesis of ansamycins: 1, 1
- Zeatin biosynthesis: 1, 1
- archaetidylserine and archaetidylethanolamine biosynthesis: 1, 0
- hydrogen sulfide biosynthesis II (mammalian): 1, 0
- indolmycin biosynthesis: 1, 0
- lovastatin biosynthesis: 1, 0
- hydrogen sulfide biosynthesis I: 1, 0
- Lysine degradation: 1, 0
- superpathway of chorismate metabolism: 1, 0
- oleate biosynthesis III (cyanobacteria): 1, 0
- superpathway of coenzyme A biosynthesis III (mammals): 1, 0
- heptadecane biosynthesis: 1, 0
- nitrogen fixation I (ferredoxin): 1, 0
- hydrogen production I: 1, 0
- Histidine metabolism: 1, 0

Biomass reaction Biomass Reaction: 0.4 Protein biosynthesis + 0.15 RNA transcription + 0.05 DNA replication + 0.05 Lipid + 0.2 Cofactor Pool + 20 H2O + 20 ATP => Biomass + 20 ADP + 20 Phosphate